# Cardiolipin Biosynthesis CL(i-12:0/a-25:0/a-13:0/i-16:0) (SMP0050765, PW051673)

Organism: Homo sapiens
Category: Disease

## Reactions
1. NADH + Dihydroxyacetone phosphate + Hydrogen Ion => NAD + Glycerol 3-phosphate; catalysed by Glycerol-3-phosphate dehydrogenase [NAD(+)], cytoplasmic (GPD1)
2. Isododecanoyl-CoA + Glycerol 3-phosphate => Coenzyme A + LPA(i-12:0/0:0); catalysed by Glycerol-3-phosphate acyltransferase 1, mitochondrial (GPAM)
3. LPA(i-12:0/0:0) + Anteisopentacosanoyl-CoA => Coenzyme A + PA(i-12:0/a-25:0); catalysed by 1-acyl-sn-glycerol-3-phosphate acyltransferase epsilon (AGPAT5)
4. PA(i-12:0/a-25:0) + Cytidine triphosphate => CDP-DG(i-12:0/a-25:0) + Pyrophosphate; catalysed by Phosphatidate cytidylyltransferase 2 (CDS2); EC 2.7.7.41
5. CDP-DG(i-12:0/a-25:0) + Glycerol 3-phosphate => Cytidine monophosphate + PGP(i-12:0/a-25:0); catalysed by CDP-diacylglycerol--glycerol-3-phosphate 3-phosphatidyltransferase, mitochondrial (PGS1); EC 2.7.8.5
6. Water + PGP(i-12:0/a-25:0) => PG(i-12:0/a-25:0) + Phosphate; catalysed by Phosphatidylglycerophosphatase and protein-tyrosine phosphatase 1 (PTPMT1)
7. PG(i-12:0/a-25:0) + CDP-DG(a-13:0/i-16:0) => Cytidine monophosphate + CL(i-12:0/a-25:0/a-13:0/i-16:0); catalysed by Cardiolipin synthase (CRLS1)

## Linked pathways
Glycolysis via Dihydroxyacetone phosphate

## Proteins
Phosphatidate cytidylyltransferase 2 (CDS2, O95674); Cardiolipin synthase (CRLS1, Q9UJA2); CDP-diacylglycerol--glycerol-3-phosphate 3-phosphatidyltransferase, mitochondrial (PGS1, Q32NB8); Glycerol-3-phosphate acyltransferase 1, mitochondrial (GPAM, Q9HCL2); Glycerol-3-phosphate dehydrogenase [NAD(+)], cytoplasmic (GPD1, P21695); Phosphatidylglycerophosphatase and protein-tyrosine phosphatase 1 (PTPMT1, Q8WUK0); 1-acyl-sn-glycerol-3-phosphate acyltransferase epsilon (AGPAT5, Q9NUQ2)

## Metabolites
Anteisopentacosanoyl-CoA; CDP-DG(a-13:0/i-16:0); CDP-DG(i-12:0/a-25:0); CL(i-12:0/a-25:0/a-13:0/i-16:0); Coenzyme A; Cytidine monophosphate; Cytidine triphosphate; Dihydroxyacetone phosphate; Glycerol 3-phosphate; Hydrogen Ion; Isododecanoyl-CoA; LPA(i-12:0/0:0); NAD; NADH; PA(i-12:0/a-25:0); PG(i-12:0/a-25:0); PGP(i-12:0/a-25:0); Phosphate; Pyrophosphate; Water

## Summary
Cardiolipin (CL) is an important component of the inner mitochondrial membrane where it constitutes about 20% of the total lipid composition. It is essential for the optimal function of numerous enzymes that are involved in mitochondrial energy metabolism. (Wikipedia) Cardiolipin biosynthesis occurs mainly in the mitochondria, but there also exists an alternative synthesis route for CDP-diacylglycerol that takes place in the endoplasmic reticulum. This second route may supplement this pathway. All membrane-localized enzymes are coloured dark green in the image. First, dihydroxyacetone phosphate (or glycerone phosphate) from glycolysis is used by the cytosolic enzyme glycerol-3-phosphate dehydrogenase [NAD(+)] to synthesize sn-glycerol 3-phosphate. Second, the mitochondrial outer membrane enzyme glycerol-3-phosphate acyltransferase esterifies an acyl-group to the sn-1 position of sn-glycerol 3-phosphate to form 1-acyl-sn-glycerol 3-phosphate (lysophosphatidic acid or LPA). Third, the enzyme 1-acyl-sn-glycerol-3-phosphate acyltransferase converts LPA into phosphatidic acid (PA or 1,2-diacyl-sn-glycerol 3-phosphate) by esterifying an acyl-group to the sn-2 position of the glycerol backbone. PA is then transferred to the inner mitochondrial membrane to continue cardiolipin synthesis. Fourth, magnesium-dependent phosphatidate cytidylyltransferase catalyzes the conversion of PA into CDP-diacylglycerol. Fifth, CDP-diacylglycerol--glycerol-3-phosphate 3-phosphatidyltransferase synthesizes phosphatidylglycerophosphate (PGP). Sixth, phosphatidylglycerophosphatase and protein-tyrosine phosphatase dephosphorylates PGP to form phosphatidylglycerol (PG). Last, cardiolipin synthase catalyzes the synthesis of cardiolipin by transferring a phosphatidyl group from a second CDP-diacylglycerol to PG. It requires a divalent metal cation cofactor. Newly synthesized cardiolipins undergo remodeling, a process carried out by the enzyme tafazzin. A mutated tafazzin gene disrupts this post-synthetic remodeling and causes Barth syndrome (BTHS), an X-linked human disease (PMID: 16973164). BTHS patients seem to lack acyl specificity and consequently, many potential cardiolipin species can exist (PMID: 16226238).

## References
PMID 16678169, PMID 21173190, PMID 22409430, PMID 18238778, PMID 16460752, PMID 24549054, PMID 7772607, PMID 14702039, PMID 17974005